525381.4 (emmamglass/PATHGENN): Reactions with no subsystem
Organism: Streptococcus pneumoniae TCH8431/19A
95 reactions and 95 genes.
Identifiers like cni:Calni_0967 are KEGG genes, often of other species, which seem to stand in for this genome's matching genes.

1. CTP:tRNA cytidylyltransferase (rxn16221_c), EC 2.7.7.72
   CTP + tRNA with a 3' cytidine <-> tRNA with a 3' CC + PPi + H+  (cytosol)
   Genes: cni:Calni_0967 or bbev:BBEV_1179 or snt:SPT_1496

2. ATP:tRNA adenylyltransferase (rxn16223_c), EC 2.7.7.72
   ATP + tRNA with a 3' CC <-> PPi + tRNA with a 3' CCA end + H+  (cytosol)
   Genes: cni:Calni_0967 or bbev:BBEV_1179 or snt:SPT_1496

3. Reduced-Riboflavin:Nad+ Oxidoreductase (rxn08521_c), EC 1.5.1.30, 1.5.1.41
   Riboflavin + NADH + 2 H+ <-> Reduced riboflavin + NAD  (cytosol)
   Genes: ldb:Ldb2060 or lpw:LpgJCM5343_16820 or lga:LGAS_1750

4. Fadh2:Nad+ Oxidoreductase (rxn08458_c), EC 1.5.1.37
   FAD + NADH + H+ <-> FADH2 + NAD  (cytosol)
   Genes: ldb:Ldb2060 or lpw:LpgJCM5343_16820 or lga:LGAS_1750

5. UDP-glucose:ditrans,octacis-undecaprenyl-phosphate glucose phosphotransferase (rxn16485_c), EC 2.7.8.31
   (2Z,6Z,10Z,14Z,18Z,22Z,26Z,30Z,34E,38E)-3,7,11,15,19,23,27,31,35,39,43-undecamethyltetratetraconta-2,6,10,14,18,22,26,30,34,38,42-undecaen-1-yl phosphate + UDP-glucose <-> alpha-D-Glucopyranosyl-diphospho-ditrans,octacis-undecaprenol + UMP  (cytosol)
   Genes: pbor:BSF38_00473 or boa:Bovatus_00228

6. Hydrogen Sulfide Nadp Oxidoreductase (rxn31408_c)
   H2S + 3 H2O + NADP <-> Sulfite + NADPH + 5 H+  (cytosol)
   Genes: rpc:RPC_0660 or vni:VIBNI_B0047

7. O3-Acetyl-L-serine acetate-lyase (adding hydrogen sulfide) (rxn33241_c), EC 2.5.1.47, 2.5.1.49
   H2S2O3 + O-Acetyl-L-serine + trdrd <-> Acetate + L-Cysteine + H+ + Sulfite + trdox  (cytosol)
   Genes: bfd:NCTC4823_03054 or spd:SPD_2037 or spnn:T308_04700 or spd:SPD_1074

8. acetate:[acyl-carrier-protein] ligase (AMP-forming) (rxn16317_c), EC 6.2.1.35
   ATP + Acetate + ACP <-> PPi + AMP + H+ + Acetyl-ACP  (cytosol)

9. Amp,Sulfite:Thioredoxin-Disulfide Oxidoreductase(Adenosine-5'-Phosphosulfate-Forming) (rxn05256_c), EC 1.8.4.10
   APS + trdrd <-> AMP + H+ + Sulfite + trdox  (cytosol)

10. O-Succinylhomoserine (Thiol)-Lyase (rxn32907_c), EC 2.5.1.48
   L-Cysteine + O-Succinyl-L-homoserine -> Cystathionine + Succinate + H+  (cytosol)
   Genes: sjj:SPJ_1429

11. rxn45777_c
   O2 + 2-Oxoglutarate + L-Methionine <-> CO2 + Succinate + L-Methionine S-oxide  (cytosol)

12. protoporphyrinogen oxidase (anaerobic) (rxn09180_c), EC 1.3.3.4
   3 Fumarate + ProtoporphyrinogenIX <-> 3 Succinate + Protoporphyrin  (cytosol)

13. Protein biosynthesis (protein_rxn)
   0.5 L-Alanine + 0.25 L-Arginine + 0.5 L-Asparagine + 0.5 L-Aspartate + 0.05 L-Cysteine + 0.25 L-Glutamine + 0.5 L-Glutamate + 0.5 Glycine + 0.05 L-Histidine + 0.5 L-Isoleucine + 0.5 L-Leucine + 0.5 L-Lysine + 0.25 L-Methionine + 0.5 L-Phenylalanine + 0.25 L-Proline + 0.5 L-Serine + 0.5 L-Threonine + 0.05 L-Tryptophan + 0.25 L-Tyrosine + 0.5 L-Valine + H2O + 20 ATP -> Protein biosynthesis + 20 ADP + 20 Phosphate  (cytosol)

14. Biomass Reaction (biomass_GmPos)
   0.4 Protein biosynthesis + 0.15 RNA transcription + 0.05 DNA replication + 0.05 Lipid + 0.2 Cell Wall polymer + 0.2 Cofactor Pool + 20 H2O + 20 ATP -> Biomass + 20 ADP + 20 Phosphate  (cytosol)

15. Fructokinase (rxn33497_c), EC 2.7.1.1, 2.7.1.4
   ATP + D-Fructose <-> ADP + H+ + D-fructose-6-phosphate  (cytosol)
   Genes: snt:SPT_1659

16. Monocarboxylic acid amide amidohydrolase (rxn06522_c), EC 3.5.1.4
   Monocarboxylic acid amide + H2O <-> Carboxylic acid + NH3  (cytosol)
   Genes: fbt:D770_25305 or vei:Veis_0353 or lagg:B0E33_10030

17. 3'(2'),5'-BISPHOSPHATE-NUCLEOTIDASE-RXN (rxn32810_c), EC 3.1.3.7
   Adenosine 3-5-bisphosphate + H2O -> Phosphate + AMP  (cytosol)
   Genes: pdh:B9T62_09705 or spd:SPD_1153 or roc:HF520_08895 or dal:Dalk_2742

18. N-Acetylmuramoyl-Ala amidohydrolase (rxn02875_c), EC 3.5.1.28
   N-Acetylmuramoyl-Ala + H2O <-> N-Acetyl-D-muramoate + L-Alanine  (cytosol)
   Genes: bcy:Bcer98_3449 or snt:SPT_1895 or thl:TEH_08900 or aoe:Clos_2439 or roc:HF520_02550 or stn:STND_1949 or aur:HMPREF9243_1865 or cdy:F3K33_24735 or lji:ELX58_00760

19. Udp-Glucose:1,2-Diacyl-3-O-(Alpha-D-Glucopyranosyl)-Sn-Glycerol (1->2) Glucosyltransferase (rxn06869_c), EC 2.4.1.208
   1,2-Diacyl-3-O-(alpha-D-glucopyranosyl)-sn-glycerol + UDP-glucose <-> Glcalpha1->2Glcalpha1->3acyl2Gro + UDP  (cytosol)
   Genes: efu:HMPREF0351_10963

20. 6-Phospho-Beta-D-Glucosyl-(1->4)-D-Glucose 6-Phosphoglucohydrolase (rxn15078_c), EC 3.2.1.86
   cellobiose 6-phoshate + H2O <-> beta-D-Glucose + beta-D-Glucose 6-phosphate  (cytosol)
   Genes: snt:SPT_0608 or sof:NCTC11214_02786 or spd:SPD_0247 or sjj:SPJ_2027 or snt:SPT_0751

21. ATP:adenylylsulfate 3'-phosphotransferase (rxn03372_c), EC 2.7.1.25
   Adenylylselenate + ATP <-> 3'-Phosphoadenylylselenate + ADP + H+  (cytosol)
   Genes: bob:GN304_01215 or cfm:BJL90_12025 or gur:Gura_3828 or fer:FNB15_04195 or rpd:RPD_1153 or rpe:RPE_1761 or bvl:BF3285c1_0489

22. Pled (rxn26310_c), EC 2.7.7.65
   2 GTP <-> cdiGMP + 2 PPi + 2 H+  (cytosol)
   Genes: csq:CSCA_1240 or mhor:MSHOH_2111 or afl:Aflv_1936 or pseg:D3H65_14115 or mzi:HWN40_06070 or sphn:BV902_20090 or asoc:CB4_03438 or mev:Metev_1159

23. dTDPglucose 4-epimerase (rxn32605_c), EC 5.1.3.2
   dTDPglucose <-> dTDP-galactose  (cytosol)
   Genes: spw:SPCG_1588 or smb:smi_0341 or snd:MYY_1762 or snt:SPT_1748

24. Acylphosphatase (rxn34191_c), EC 3.6.1.7
   H2O + 1,3-Bisphospho-D-glycerate -> Phosphate + H+ + 3-Phosphoglycerate  (cytosol)
   Genes: spd:SPD_1772

25. Acetaldehyde oxime hydro-lyase (rxn02030_c), EC 4.99.1.5
   Aldoxime <-> R-CN + H2O  (cytosol)
   Genes: noh:G5V57_16060

26. GDP-mannose:D-Glc-beta-(1->4)-Glc-alpha-1-diphospho-ditrans,octacis-undecaprenol 3-alpha-mannosyltransferase (rxn16581_c), EC 2.4.1.252
   D-Glc-beta-(1->4)-Glc-alpha-1-diphospho-ditrans,octacis-undecaprenol + GDP-mannose <-> D-Man-alpha-(1->3)-D-Glc-beta-(1->4)-D-Glc-alpha-1-diphospho-ditrans,octacis-undecaprenol + GDP  (cytosol)
   Genes: sya:A6768_08575

27. ATP:N-acetyl-D-glucosamine 1-phosphotransferase (rxn15882_c), EC 2.7.1.162
   ATP + N-Acetyl-beta-D-glucosamine <-> 2-acetamido-2-deoxy-1-O-phosphonato-alpha-D-glucopyranose + ADP + H+  (cytosol)
   Genes: sgn:SGRA_0649

28. (S)-2-Acetolactate pyruvate-lyase (carboxylating) (rxn34626_c), EC 2.2.1.6
   Pyruvate + 2-Hydroxyethyl-ThPP <-> (2S)-2-hydroxy-2-methyl-3-oxobutanoate + TPP  (cytosol)
   Genes: spn:SP_0446 or spn:SP_0445

29. (S)-2-Aceto-2-hydroxybutanoate pyruvate-lyase (carboxylating) (rxn31792_c), EC 2.2.1.6
   2-Oxobutyrate + 2-Hydroxyethyl-ThPP <-> 2-Aceto-2-hydroxybutanoate + TPP  (cytosol)
   Genes: spn:SP_0446 or spn:SP_0445

30. 2-Acetolactate pyruvate-lyase (carboxylating) (rxn33391_c), EC 2.2.1.6
   Pyruvate + 2-Hydroxyethyl-ThPP <-> TPP + ALCTT  (cytosol)
   Genes: spn:SP_0446 or spn:SP_0445

31. Os03g0599800 protein (rxn21936_c), EC 5.4.99.30
   UDP-L-arabinofuranose <-> UDP-L-arabinose  (cytosol)
   Genes: ssob:DK181_05665 or ssu:SSU05_0606

32. Melibiose Galactohydrolase (Glc-A) (rxn34775_c)
   H2O + Melibiose <-> Galactose + ALPHA-D-GLUCOSE  (cytosol)
   Genes: snt:SPT_1821

33. B-Galactosidase (rxn29965_c), EC 3.2.1.108, 3.2.1.23
   D-Glucose + Galactose -> LACT + H2O  (cytosol)
   Genes: stv:V470_03170 or snt:SPT_0670

34. Dihydrolipoamide Dehydrogenase (rxn38078_c), EC 1.8.1.4
   Dihydrolipoamide + NAD <-> NADH + H+ + Lipoamide  (cytosol)
   Genes: spd:SPD_1025

35. PYRUVATEDECARB-RXN (rxn38276_c), EC 1.2.4.1
   Lipoamide + Pyruvate + H+ -> S-Acetyldihydrolipoamide + CO2  (cytosol)
   Genes: spn:SP_1163 or spn:SP_1164

36. 3-Methyl-2-Oxobutanoate:Lipoamide Oxidoreductase(Decarboxylating And Acceptor-2-Methylpropanoylating) (rxn30541_c), EC 1.2.4.4
   H+ + 3-Methyl-2-oxobutanoate + Lipoamide -> S-(2-Methylpropionyl)-dihydrolipoamide + CO2  (cytosol)
   Genes: ara:Arad_3395

37. 2-oxoisovalerate dehydrogenase, putative / 3-methyl-2-oxobutanoate dehydrogenase, putative / branched-chain alpha-keto acid dehydrogenase E1 alpha subunit, putative (rxn31250_c), EC 1.2.4.4
   2-Oxo-3-methylvalerate + H+ + Lipoamide <-> S-(2-Methylbutanoyl)-dihydrolipoamide + CO2  (cytosol)
   Genes: ara:Arad_3395

38. glutathione-disulfide reductase (rxn34789_c), EC 1.8.1.7
   NADH + H+ + Oxidized glutathione <-> NAD + 2 GSH  (cytosol)
   Genes: sjj:SPJ_0726 or llm:llmg_2331

39. Udp Glucose Nad 6 Oxidoreductase (rxn31394_c)
   H2O + NAD + UDP-glucose -> UDPglucuronate + NADH + 4 H+  (cytosol)
   Genes: snp:SPAP_0204 or snc:HMPREF0837_10450

40. Glucose 6-Phosphate Dehydrogenase (G6P-A) (rxn35355_c), EC 1.1.1.49
   NADP + 6-O-phosphonato-alpha-D-glucopyranose <-> NADPH + H+ + 6-phospho-D-glucono-1-5-lactone  (cytosol)
   Genes: snt:SPT_0986

41. rxn03282 (rxn03282_c), EC 1.1.1.1
   5beta-Cholestane-3alpha,7alpha,26-triol + NAD <-> 3alpha,7alpha-Dihydroxy-5beta-cholestan-26-al + NADH + H+  (cytosol)
   Genes: std:SPPN_10495 or spn:SP_1855

42. Purine-Nucleoside:Phosphate Ribosyltransferase (rxn01684_c), EC 2.4.2.1
   Purine + Ribose 1-phosphate -> Nebularine + Phosphate  (cytosol)
   Genes: spd:SPD_0730 or snt:SPT_1371

43. 4-(phosphonooxy)threonine:NAD oxidoreductase (rxn11663_c), EC 1.1.1.262
   NAD + 4-(Phosphonooxy)-threonine -> NADH + CO2 + 3-Amino-2-oxopropyl phosphate  (cytosol)
   Genes: rhj:HZY79_12550

44. Cyanoglycoside glucohydrolase (rxn32425_c), EC 3.2.1.21
   Cyanoglycoside + H2O <-> Cyanohydrin + D-Glucose  (cytosol)
   Genes: noa:BKM31_32915

45. Atp:L-Selenomethione S-Adenosyltransferase (rxn03264_c), EC 2.5.1.6
   H2O + ATP + Selenomethionine <-> Se-Adenosylselenomethionine + Phosphate + PPi + H+  (cytosol)
   Genes: spn:SP_0762

46. precorrin-6Y C5,15-methyltransferase (decarboxylating) (rxn04051_c), EC 2.1.1.132
   Cobalt-precorrin 6B + 2 S-Adenosyl-L-methionine <-> Cobalt-precorrin 8 + CO2 + 2 S-Adenosyl-homocysteine + H+  (cytosol)
   Genes: mif:Metin_0155 or metb:AW729_06750

47. Alpha-Amylase, Amy3, Putative / 1,4-Alpha-D-Glucan Glucanohydrolase, Putative (rxn31228_c), EC 3.2.1.1
   Starch <-> Dextrin  (cytosol)
   Genes: spn:SP_1382

48. 2-dehydro-L-idonate:NADP+ 5-oxidoreductase (rxn15833_c), EC 1.1.1.274
   2-Dehydro-D-galactonate + NADP <-> 2,5-diketo-D-gluconate + NADPH + H+  (cytosol)
   Genes: amyc:CU254_05605

49. Nicotinate Nucleotide Pyrophosphate Phosphoribosyltransferase Carboxylating (rxn31437_c)
   H+ + 5 PRPP + 3 Quinolinate -> 13 CO + 6 PPi + 3 Nicotinate ribonucleotide  (cytosol)
   Genes: spd:SPD_1826

50. tRNA-guanine:queuine tRNA-ribosyltransferase (rxn06485_c), EC 2.4.2.29
   Base Q + tRNA guanine <-> tRNA queuine + Guanine  (cytosol)
   Genes: spn:SP_2058 or psf:PSE_3210

51. [enzyme]-S-sulfanylcysteine:tRNA-uridine sulfurtransferase(ATP-hydrolysing) (rxn14132_c), EC 2.8.1.4
   tRNA uridine + C15812 + ATP <-> tRNA containing s2U + C15811 + PPi + AMP  (cytosol)
   Genes: spn:SP_0118

52. diacylglycerol kinase (n-C16:0) (rxn34879_c), EC 2.7.1.107
   1,2-Diacyl-sn-glycerol dihexadecanoyl + ATP <-> 1,2-dihexadecanoyl-sn-glycerol 3-phosphate + ADP  (cytosol)

53. Phospholipase A1 (phosphatidate, n-C16:0) (periplasm) (rxn09126_c), EC 3.1.1.32
   H2O + 1,2-dihexadecanoyl-sn-glycerol 3-phosphate <-> Palmitate + 2-hexadecanoyl-sn-glycerol 3-phosphate + H+  (cytosol)

54. Lysophospholipase L2 (2-acylglycerophosphotidate, n-C16:0) (rxn08820_c), EC 3.1.1.5
   H2O + 2-hexadecanoyl-sn-glycerol 3-phosphate <-> 2 H+ + Glycerol-3-phosphate + Palmitate  (cytosol)

55. Lysophospholipase L2 (2-acylglycerophosphotidate, n-C18:0) (rxn08822_c), EC 3.1.1.5
   2-octadecanoyl-sn-glycerol 3-phosphate + H2O <-> ocdca + 2 H+ + Glycerol-3-phosphate  (cytosol)

56. Phosphatidylglycerol synthase (n-C14:0) (rxn09109_c), EC 2.7.8.5
   CDP-1,2-ditetradecanoylglycerol + Glycerol-3-phosphate <-> Phosphatidylglycerophosphate ditetradecanoyl + CMP  (cytosol)

57. Lipid composition (lipid_rxn)
   0.005 Diglucosyl-1,2 dimyristoylglycerol + 0.005 Phosphatidylglycerophosphate ditetradecanoyl + 0.005 Phosphatidylglycerophosphate dihexadecanoyl + 0.005 Phosphatidylglycerol dioctadecanoyl + 0.005 Diglucosyl-1,2 dipalmitoylglycerol + 0.005 Monoglucosyl-1,2 dipalmitoylglycerol + 0.005 Monoglucosyl-1,2 dimyristoylglycerol -> Lipid  (cytosol)

58. Phosphatidylglycerol synthase (n-C16:0) (rxn09111_c), EC 2.7.8.5
   Glycerol-3-phosphate + CDP-1,2-dihexadecanoylglycerol <-> Phosphatidylglycerophosphate dihexadecanoyl + CMP  (cytosol)

59. glycerol-3-phosphate acyltransferase (C14:0) (rxn08547_c), EC 2.3.1.15
   Glycerol-3-phosphate + Myristoyl-ACP <-> ACP + 1-tetradecanoyl-sn-glycerol 3-phosphate  (cytosol)

60. 1-tetradecanoyl-sn-glycerol 3-phosphate O-acyltransferase (n-C14:0) (rxn08084_c), EC 2.3.1.51
   1-tetradecanoyl-sn-glycerol 3-phosphate + H+ + Myristoyl-ACP <-> 1,2-ditetradecanoyl-sn-glycerol 3-phosphate + ACP  (cytosol)

61. CDP-Diacylglycerol pyrophostatase (n-C14:0) (rxn08200_c), EC 3.6.1.26
   CDP-1,2-ditetradecanoylglycerol + H2O <-> 1,2-ditetradecanoyl-sn-glycerol 3-phosphate + CMP + H+  (cytosol)

62. diacylglycerol kinase (n-C14:0) (rxn08295_c), EC 2.7.1.107
   ATP + 1,2-Diacyl-sn-glycerol ditetradecanoyl <-> ADP + 1,2-ditetradecanoyl-sn-glycerol 3-phosphate  (cytosol)

63. Phospholipase A1 (phosphatidate, n-C18:0) (periplasm) (rxn09128_c), EC 3.1.1.32
   1,2-dioctadecanoyl-sn-glycerol 3-phosphate + H2O <-> H+ + ocdca + 2-octadecanoyl-sn-glycerol 3-phosphate  (cytosol)

64. CDP-Diacylglycerol pyrophostatase (n-C16:0) (rxn08202_c), EC 3.6.1.26
   CDP-1,2-dihexadecanoylglycerol + H2O <-> CMP + H+ + 1,2-dihexadecanoyl-sn-glycerol 3-phosphate  (cytosol)

65. nitrite oxidase (rxn14184_c)
   O2 + 2 Nitrite -> 2 H+ + 2 Nitrate  (cytosol)

66. Nitric Oxide,Nad(P)H:Oxygen Oxidoreductase (rxn20769_c), EC 1.14.12.17
   2 O2 + 2 NO + NADH-P-OR-NOP <-> H+ + 2 Nitrate + NAD(P)+  (cytosol)

67. Nitrite:Nitrite Oxidoreductase (rxn16597_c), EC 1.7.6.1
   3 Nitrite <-> H2O + H+ + Nitrate + 2 NO  (cytosol)

68. rxn40643_c, EC 1.14.14.47
   3 Reduced-flavodoxins + 4 O2 + 2 L-Arginine + 4 H+ <-> 3 Oxidized-flavodoxins + 4 H2O + 2 Citrulline + 2 NO  (cytosol)

69. 4-Aminobenzoate Hydroxylase (rxn18920_c), EC 1.14.13.27
   O2 + 2 H+ + ABEE + NADH-P-OR-NOP <-> H2O + CO2 + p-Aminophenol + NAD(P)+  (cytosol)

70. Udp-N-Acetylmuramoyl-L-Alanyl-Gamma-D-Glutamyl-L-Lysyl-D-Alanyl-D-Alanine Carboxypeptidase (rxn06744_c), EC 3.4.17.8
   H2O + UDP-N-acetylmuramoyl-L-alanyl-D-glutamyl-L-lysyl-D-alanyl-D-alanine <-> UDP-N-acetylmuramoyl-L-alanyl-D-glutamyl-L-lysyl-D-alanine + D-Alanine  (cytosol)

71. UDP-N-acetylmuramoyl-L-alanyl-gamma-D-glutamyl-L-lysyl-D-alanyl-D-alanine carboxypeptidase (rxn14121_c)
   H2O + UDPMurAc(oyl-L-Ala-D-gamma-Glu-L-Lys-D-Ala-D-Ala) <-> D-Alanine + UDP-N-acetylmuramoyl-L-alanyl-D-glutamyl-L-lysyl-D-alanine  (cytosol)

72. RNA transcription (rna_rxn)
   0.5 CTP + 0.5 UTP + 2 ATP + 0.5 GTP + H2O -> RNA transcription + 2 ADP + 2 Phosphate + PPi  (cytosol)

73. myristoyl-UDP-glucosyltransferase (monoglucosyl) (rxn10281_c)
   1,2-Diacyl-sn-glycerol ditetradecanoyl + UDP-glucose <-> Monoglucosyl-1,2 dimyristoylglycerol + UDP  (cytosol)

74. myristoyl-UDP-glucosyltransferase (diglucosyl) (rxn10272_c)
   UDP-glucose + Monoglucosyl-1,2 dimyristoylglycerol <-> UDP + Diglucosyl-1,2 dimyristoylglycerol  (cytosol)

75. Peptidoglycan synthesis (peptidoglycan_rxn)
   Undecaprenyl-diphospho-N-acetylmuramoyl-(N-acetylglucosamine)-L-alanyl-gamma-D-glutamyl-L-lysyl-D-alanyl-D-alanine + Undecaprenyl-diphospho-N-acetylmuramoyl--N-acetylglucosamine-L-ala-D-glu-meso-2-6-diaminopimeloyl-D-ala-D-ala + 4 ATP + H2O -> generic peptidoglycan (mass) + Bactoprenyl diphosphate + 0.5 D-Alanine + 4 ADP + 4 Phosphate  (cytosol)

76. Gram positive cell wall biosynthesis (GmPos_cellwall)
   0.05 Teichoic acid + 1.5 generic peptidoglycan (mass) -> Cell Wall polymer  (cytosol)

77. mevalonate kinase (ctp) (rxn09616_c)
   CTP + Mevalonic acid <-> H+ + CDP + 5-phosphomevalonate  (cytosol)

78. L Glutamate Ferredoxin Oxidoreductase Transaminating (rxn31383_c)
   7 Reducedferredoxin + 10 2-Oxoglutarate + 10 L-Glutamine + 20 H+ <-> 7 Oxidizedferredoxin + 20 L-Glutamate  (cytosol)

79. L-Arginine,NADPH:oxygen oxidoreductase (nitric-oxide-forming) (rxn00399_c), EC 1.14.13.39
   NADPH + 3 O2 + 2 L-Arginine -> 2 NO + 2 H2O + NADP + H+ + 2 Citrulline  (cytosol)

80. Sodium Pump (rxn18910_c), EC 3.6.3.9, 7.2.2.l
   H2O [extracellular] + ATP [cytosol] + 2 K+ [extracellular] + 3 Na+ [extracellular] <-> ADP [cytosol] + Phosphate [cytosol] + H+ [cytosol] + 2 K+ [cytosol] + 3 Na+ [cytosol]

81. DNA replication (dna_rxn)
   dATP + 0.5 dCTP + TTP + 0.5 dGTP + 4 ATP + H2O -> DNA replication + 4 ADP + 4 Phosphate + PPi  (cytosol)

82. Teichoic acid biosynthesis (teichoicacid_rxn)
   N-Acetyl-beta-D-mannosaminyl-1,4-N-acetyl-D- glucosaminyldiphosphoundecaprenol + CDPglycerol -> CMP + Teichoic acid  (cytosol)

83. palmitoyl-UDP-glucosyltransferase (monoglucosyl) (rxn10280_c)
   UDP-glucose + 1,2-Diacyl-sn-glycerol dihexadecanoyl <-> UDP + Monoglucosyl-1,2 dipalmitoylglycerol  (cytosol)

84. palmitoyl-UDP-glucosyltransferase (diglucosyl) (rxn10271_c)
   Monoglucosyl-1,2 dipalmitoylglycerol + UDP-glucose <-> Diglucosyl-1,2 dipalmitoylglycerol + UDP  (cytosol)

85. rxn41598_c, EC 1.18.6.2
   40 H2O + 40 ATP + N2 + 12 Reduced-ferredoxins <-> 40 ADP + 40 Phosphate + 2 NH3 + 26 H+ + 3 H2 + 12 Oxidized-ferredoxins  (cytosol)

86. Phenylacetyl-CoA oxygenase/reductase (rxn12776_c)
   H2 + O2 + Phenylacetyl-CoA <-> 1,2-Dihydroxy-1,2-dihydrophenylacetyl-CoA  (cytosol)

87. 1,2-Dihydroxy-1,2-dihydrophenylacetyl-CoA Hydratase/Isomerase/Ketothiolase complex (rxn12772_c)
   1,2-Dihydroxy-1,2-dihydrophenylacetyl-CoA + 2 H2O + CoA <-> Acetyl-CoA + H+ + (3S)-3-Hydroxyadipyl-CoA + H2  (cytosol)

88. Acetyl-Coa Carboxylase (Biotin-Dependent) (rxn34705_c), EC 6.4.1.2
   Carboxybiotin-carboxyl-carrier protein + Acetyl-CoA <-> Holo-[carboxylase] + Malonyl-CoA  (cytosol)
   Genes: spn:SP_0426 or spd:SPD_0390

89. Acetyl-Coa:Malonyl-Coa C-Acetyltransferase (Decarboxylating) (rxn16368_c), EC 2.3.1.194
   Acetyl-CoA + H+ + Malonyl-CoA <-> CoA + CO2 + Acetoacetyl-CoA  (cytosol)

90. B-Ketoacyl Synthetase (Octadecanoate) (rxn10029_c)
   16 NADPH + Acetyl-CoA + 23 H+ + 8 Malonyl-CoA -> 7 H2O + 16 NADP + 9 CoA + 8 CO2 + ocdca  (cytosol)

91. B-Ketoacyl Synthetase (Palmitate, N-C16:0) (rxn05291_c)
   14 NADPH + Acetyl-CoA + 20 H+ + 7 Malonyl-CoA -> 6 H2O + 14 NADP + 8 CoA + 7 CO2 + Palmitate  (cytosol)

92. biotin carboxylase (rxn34708_c), EC 6.3.4.14
   ATP + H2CO3 + Holo-[carboxylase] <-> ADP + Phosphate + H+ + Carboxybiotin-carboxyl-carrier protein  (cytosol)
   Genes: spn:SP_0425

93. Cofactor Pool (cofactor_rxn)
   0.005 Mn2+ + 0.005 Mg + 0.005 Ca2+ + 0.005 K+ + 0.005 BIOT + 0.005 PAN + 0.005 Pyridoxol + 0.005 Folate + 0.005 Nicotinamide + 0.005 ABEE + 0.005 Riboflavin + 0.005 Thiamin + 0.005 Co2+ + 0.005 Na+ + 0.005 Fe2+ + 0.005 Cl- + 0.005 Acetyl-CoA + 0.0005 CoA + 0.0005 FAD + 0.005 NAD + 0.005 NADH + 0.005 NADP + 0.005 NADPH + 0.005 ATP + 0.005 ADP + 0.5 Phosphate + 0.005 PPi + 0.005 GTP + 0.005 GDP -> Cofactor Pool  (cytosol)

94. cardiolipin synthase (periplasmic, n-C18:0) (rxn08231_c)
   2 Phosphatidylglycerol dioctadecanoyl <-> cardiolipin tetraoctadecanoyl + Glycerol  (cytosol)

95. cardiolipin hydrolase (periplasm, n-C18:0) (rxn08224_c)
   cardiolipin tetraoctadecanoyl + H2O <-> 1,2-dioctadecanoyl-sn-glycerol 3-phosphate + Phosphatidylglycerol dioctadecanoyl  (cytosol)